One subsystem of SRR9274759.asm1 (Gibbons-Lab/2021_microbiome_course_data), a genome-scale metabolic model of an organism or community that the file does not name: 200 reactions and 75 genes (part 1 of 2).
The model file names no subsystems; reactions are grouped by the subsystem or pathway that their identifiers have in BiGG, VMH, KEGG or MetaCyc, so a group may be only a fragment of its pathway.

1. 1,2 diacylglycerol transport via flipping (periplasm to cytoplasm, n-C12:0)
   1,2-Diacyl-sn-glycerol (didodecanoyl, n-C12:0) [periplasm] => 1,2-Diacyl-sn-glycerol (didodecanoyl, n-C12:0) [cytosol]

2. 1,2 diacylglycerol transport via flipping (periplasm to cytoplasm, n-C14:0)
   1,2-Diacyl-sn-glycerol (ditetradecanoyl, n-C14:0) [periplasm] => 1,2-Diacyl-sn-glycerol (ditetradecanoyl, n-C14:0) [cytosol]

3. 1,2 diacylglycerol transport via flipping (periplasm to cytoplasm, n-C14:1)
   1,2-Diacyl-sn-glycerol (ditetradec-7-enoyl, n-C14:1) [periplasm] => 1,2-Diacyl-sn-glycerol (ditetradec-7-enoyl, n-C14:1) [cytosol]

4. 1,2 diacylglycerol transport via flipping (periplasm to cytoplasm, n-C16:0)
   1,2-Diacyl-sn-glycerol (dihexadecanoyl, n-C16:0) [periplasm] => 1,2-Diacyl-sn-glycerol (dihexadecanoyl, n-C16:0) [cytosol]

5. 1,2 diacylglycerol transport via flipping (periplasm to cytoplasm, n-C16:1)
   1,2-Diacyl-sn-glycerol (dihexadec-9-enoyl, n-C16:1) [periplasm] => 1,2-Diacyl-sn-glycerol (dihexadec-9-enoyl, n-C16:1) [cytosol]

6. 1,2 diacylglycerol transport via flipping (periplasm to cytoplasm, n-C18:0)
   1,2-Diacyl-sn-glycerol (dioctadecanoyl, n-C18:0) [periplasm] => 1,2-Diacyl-sn-glycerol (dioctadecanoyl, n-C18:0) [cytosol]

7. 1,2 diacylglycerol transport via flipping (periplasm to cytoplasm, n-C18:1)
   1,2-Diacyl-sn-glycerol (dioctadec-11-enoyl, n-C18:1) [periplasm] => 1,2-Diacyl-sn-glycerol (dioctadec-11-enoyl, n-C18:1) [cytosol]

8. 2 5 diketo D gluconate transport via proton symport  reversible  periplasm
   2,5-diketo-D-gluconate [periplasm] + H+ [periplasm] => 2,5-diketo-D-gluconate [cytosol] + H+ [cytosol]

9. 2-Acyl-sn-glycero-3-phosphatidate (n-C14:1) transporter via facilitated diffusion (periplasm)
   2-tetradec-7-enoyl-sn-glycerol 3-phosphate [periplasm] => 2-tetradec-7-enoyl-sn-glycerol 3-phosphate [cytosol]

10. 2-Acyl-sn-glycero-3-phosphoethanolamine (n-C12:0) transporter via facilitated diffusion (periplasm)
   2-Acyl-sn-glycero-3-phosphoethanolamine (n-C12:0) [periplasm] => 2-Acyl-sn-glycero-3-phosphoethanolamine (n-C12:0) [cytosol]

11. 2-Acyl-sn-glycero-3-phosphoethanolamine (n-C14:0) transporter via facilitated diffusion (periplasm)
   2-Acyl-sn-glycero-3-phosphoethanolamine (n-C14:0) [periplasm] => 2-Acyl-sn-glycero-3-phosphoethanolamine (n-C14:0) [cytosol]

12. 2-Acyl-sn-glycero-3-phosphoethanolamine (n-C14:1) transporter via facilitated diffusion (periplasm)
   2-Acyl-sn-glycero-3-phosphoethanolamine (n-C14:1) [periplasm] => 2-Acyl-sn-glycero-3-phosphoethanolamine (n-C14:1) [cytosol]

13. 2-Acyl-sn-glycero-3-phosphoethanolamine (n-C16:0) transporter via facilitated diffusion (periplasm)
   2-Acyl-sn-glycero-3-phosphoethanolamine (n-C16:0) [periplasm] => 2-Acyl-sn-glycero-3-phosphoethanolamine (n-C16:0) [cytosol]

14. 2-Acyl-sn-glycero-3-phosphoethanolamine (n-C16:1) transporter via facilitated diffusion (periplasm)
   2-Acyl-sn-glycero-3-phosphoethanolamine (n-C16:1) [periplasm] => 2-Acyl-sn-glycero-3-phosphoethanolamine (n-C16:1) [cytosol]

15. 2-Acyl-sn-glycero-3-phosphoethanolamine (n-C18:0) transporter via facilitated diffusion (periplasm)
   2-Acyl-sn-glycero-3-phosphoethanolamine (n-C18:0) [periplasm] => 2-Acyl-sn-glycero-3-phosphoethanolamine (n-C18:0) [cytosol]

16. 2-Acyl-sn-glycero-3-phosphoethanolamine (n-C18:1) transporter via facilitated diffusion (periplasm)
   2-Acyl-sn-glycero-3-phosphoethanolamine (n-C18:1) [periplasm] => 2-Acyl-sn-glycero-3-phosphoethanolamine (n-C18:1) [cytosol]

17. 2-Acyl-sn-glycero-3-phosphoglycerol (n-C14:1) transporter via facilitated diffusion (periplasm)
   2-Acyl-sn-glycero-3-phosphoglycerol (n-C14:1) [periplasm] => 2-Acyl-sn-glycero-3-phosphoglycerol (n-C14:1) [cytosol]

18. 4-hydroxybenzoate transport out via antiporter
   4-Hydroxybenzoate [cytosol] + H+ [periplasm] => 4-Hydroxybenzoate [periplasm] + H+ [cytosol]
   Genes: k141_91_46

19. Acetaldehyde reversible transport (periplasm)
   Acetaldehyde [periplasm] <=> Acetaldehyde [cytosol]
   Genes: none (spontaneous)

20. N-Acetyl-D-glucosamine transport via PEP:Pyr PTS  (periplasm)
   N-Acetyl-D-glucosamine [periplasm] + Phosphoenolpyruvate [cytosol] => N-Acetyl-D-glucosamine 6-phosphate [cytosol] + Pyruvate [cytosol]
   Genes: k141_30_54

21. Acetate transport in via proton symport
   Acetate [periplasm] + 2 H+ [periplasm] => Acetate [cytosol] + 2 H+ [cytosol]

22. Adenine transport via proton symport (reversible) (periplasm)
   Adenine [periplasm] + H+ [periplasm] => Adenine [cytosol] + H+ [cytosol]
   Genes: k141_70_21

23. Adenosine transport in via proton symport (periplasm)
   Adenosine [periplasm] + H+ [periplasm] => Adenosine [cytosol] + H+ [cytosol]
   Genes: k141_177_23

24. AEP transport via ABC system periplasm
   2-Aminoethylphosphonate [periplasm] + ATP [cytosol] + H2O [cytosol] => 2-Aminoethylphosphonate [cytosol] + ADP [cytosol] + H+ [cytosol] + Phosphate [cytosol]
   Genes: k141_134_30 or k141_80_22

25. D-alanyl-D-alanine (DalaDala) transport via ABC system (periplasm)
   D-Alanyl-D-alanine [periplasm] + ATP [cytosol] + H2O [cytosol] => ADP [cytosol] + D-Alanyl-D-alanine [cytosol] + H+ [cytosol] + Phosphate [cytosol]

26. L-alanine transport via ABC system (periplasm)
   L-Alanine [periplasm] + ATP [cytosol] + H2O [cytosol] => ADP [cytosol] + L-Alanine [cytosol] + H+ [cytosol] + Phosphate [cytosol]
   Genes: k141_134_28 or (k141_134_28 and k141_86_28)

27. L-alanine transport in via sodium symport (periplasm)
   L-Alanine [periplasm] + Sodium [periplasm] => L-Alanine [cytosol] + Sodium [cytosol]
   Genes: k141_126_9

28. Ampicilin transport  periplasm
   Ampicillin [periplasm] => Ampicillin [cytosol]

29. Arsenate reversible transport via symport (periplasm)
   Arsenate [periplasm] + H+ [periplasm] => Arsenate [cytosol] + H+ [cytosol]
   Genes: k141_20_36

30. L-aspartate transport via ABC system (periplasm), EC 3.6.3.21
   L-Aspartate [periplasm] + ATP [cytosol] + H2O [cytosol] => ADP [cytosol] + L-Aspartate [cytosol] + H+ [cytosol] + Phosphate [cytosol]
   Genes: k141_134_30 or k141_49_12 or k141_86_28

31. L-aspartate uptake via facillitated diffusion
   L-Aspartate [periplasm] <=> L-Aspartate [cytosol]
   Genes: k141_142_9

32. Succinate:aspartate antiporter (periplasm)
   L-Aspartate [periplasm] + Succinate [cytosol] <=> L-Aspartate [cytosol] + Succinate [periplasm]
   Genes: k141_8_24

33. Succinate transport via diffusion in (periplasm)
   Succinate [periplasm] <=> Succinate [cytosol]
   Genes: k141_142_9

34. Succinate:fumarate antiporter (periplasm)
   Fumarate [periplasm] + Succinate [cytosol] <=> Fumarate [cytosol] + Succinate [periplasm]
   Genes: k141_8_24

35. Fumarate transport via diffusion in (periplasm)
   Fumarate [periplasm] <=> Fumarate [cytosol]
   Genes: k141_142_9

36. Succintate transport via proton symport (3 H) (periplasm)
   3 H+ [periplasm] + Succinate [periplasm] => 3 H+ [cytosol] + Succinate [cytosol]
   Genes: k141_8_24

37. Succinate:malate antiporter (periplasm)
   L-Malate [periplasm] + Succinate [cytosol] <=> L-Malate [cytosol] + Succinate [periplasm]
   Genes: k141_8_24

38. Succinate:D-tartrate antiporter (periplasm)
   Succinate [cytosol] + D-tartrate [periplasm] <=> Succinate [periplasm] + D-tartrate [cytosol]
   Genes: k141_8_24

39. D Tartrate facilitated transport periplasm
   D-tartrate [periplasm] <=> D-tartrate [cytosol]
   Genes: k141_153_19

40. L-asparate transport via proton symport (3 H) (periplasm)
   L-Aspartate [periplasm] + 3 H+ [periplasm] => L-Aspartate [cytosol] + 3 H+ [cytosol]
   Genes: k141_8_24

41. Benzaldehyde transport in via proton symport (periplasm)
   Benzaldehyde [periplasm] + H+ [periplasm] => Benzaldehyde [cytosol] + H+ [cytosol]

42. Benzoate transport in via proton symport  2H
   Benzoate [periplasm] + 2 H+ [periplasm] => Benzoate [cytosol] + 2 H+ [cytosol]

43. Calcium transport via ABC system (periplasm), EC 3.6.3.8
   ATP [cytosol] + Calcium [periplasm] + H2O [cytosol] => ADP [cytosol] + Calcium [cytosol] + H+ [cytosol] + Phosphate [cytosol]
   Genes: k141_143_54

44. L-Cysteinylglycine (Cys-Gly) transport via ABC system (periplasm)
   ATP [cytosol] + Cys Gly [periplasm] + H2O [cytosol] => ADP [cytosol] + Cys Gly [cytosol] + H+ [cytosol] + Phosphate [cytosol]

45. Choline transport via ABC system (periplasm)
   ATP [cytosol] + Choline [periplasm] + H2O [cytosol] => ADP [cytosol] + Choline [cytosol] + H+ [cytosol] + Phosphate [cytosol]
   Genes: k141_141_40 or (k141_141_40 and k141_141_41)

46. Chloramphenicol transport via diffusion  periplasm to cytosol
   Chloramphenicol [periplasm] => Chloramphenicol [cytosol]

47. CO2 transporter via diffusion (periplasm)
   CO2 [periplasm] <=> CO2 [cytosol]
   Genes: none (spontaneous)

48. Crotonobetaine transport via ABC system (periplasm)
   ATP [cytosol] + Crotonobetaine [periplasm] + H2O [cytosol] => ADP [cytosol] + Crotonobetaine [cytosol] + H+ [cytosol] + Phosphate [cytosol]
   Genes: k141_141_40 and k141_141_41

49. Cronobetaine outward transport (H+ antiport)
   Crotonobetaine [periplasm] + H+ [periplasm] <=> Crotonobetaine [cytosol] + H+ [cytosol]

50. Copper transport via ABC system (periplasm), EC 3.6.3.4
   ATP [cytosol] + Copper [periplasm] + H2O [cytosol] => ADP [cytosol] + Copper [cytosol] + H+ [cytosol] + Phosphate [cytosol]
   Genes: k141_142_48 or k141_151_54

51. Cytidine transport in via proton symport (periplasm)
   Cytidine [periplasm] + H+ [periplasm] => Cytidine [cytosol] + H+ [cytosol]
   Genes: k141_177_23

52. Co transport via diffusion (periplasm to cytosol)
   Carbon monoxide [periplasm] <=> Carbon monoxide [cytosol]
   Genes: none (spontaneous)

53. Deoxyadenosine transport in via proton symport (periplasm)
   Deoxyadenosine [periplasm] + H+ [periplasm] => Deoxyadenosine [cytosol] + H+ [cytosol]
   Genes: k141_177_23

54. D-alanine transport via ABC peptide transporter
   D-Alanine [periplasm] + ATP [cytosol] + H2O [cytosol] => ADP [cytosol] + D-Alanine [cytosol] + H+ [cytosol] + Phosphate [cytosol]
   Genes: k141_126_66

55. Deoxycytidine transport in via proton symport (periplasm)
   Deoxycytidine [periplasm] + H+ [periplasm] => Deoxycytidine [cytosol] + H+ [cytosol]
   Genes: k141_177_23

56. Deoxyguanosine transport in via proton symport (periplasm)
   Deoxyguanosine [periplasm] + H+ [periplasm] => Deoxyguanosine [cytosol] + H+ [cytosol]
   Genes: k141_177_23

57. Deoxyinosine transport in via proton symport (periplasm)
   Deoxyinosine [periplasm] + H+ [periplasm] => Deoxyinosine [cytosol] + H+ [cytosol]
   Genes: k141_177_23

58. Deoxy D ribose transport via proton symport periplasm
   Deoxyribose [periplasm] + H+ [periplasm] => Deoxyribose [cytosol] + H+ [cytosol]
   Genes: k141_94_8

59. Deoxyuridine transport in via proton symport (periplasm)
   Deoxyuridine [periplasm] + H+ [periplasm] => Deoxyuridine [cytosol] + H+ [cytosol]
   Genes: k141_177_23

60. 1-deoxy-d-xyluose transport
   1-deoxy-D-xylulose [periplasm] + H+ [periplasm] => 1-deoxy-D-xylulose [cytosol] + H+ [cytosol]

61. D-lactate transport via proton symport (periplasm)
   H+ [periplasm] + D-Lactate [periplasm] => H+ [cytosol] + D-Lactate [cytosol]
   Genes: k141_20_31

62. Ethanolamine transport in via proton symport
   Ethanolamine [periplasm] + H+ [periplasm] => Ethanolamine [cytosol] + H+ [cytosol]
   Genes: k141_38_50

63. Ethanol reversible transport via diffusion (periplasm)
   Ethanol [periplasm] <=> Ethanol [cytosol]
   Genes: none (spontaneous)

64. Fatty-acid--CoA ligase (isobutanoate transport via vectoral Co-A coupling)
   ATP [cytosol] + CoA [cytosol] + H+ [periplasm] + Isobutyrate [periplasm] => AMP [cytosol] + H+ [cytosol] + Isobutyryl-CoA [cytosol] + Diphosphate [cytosol]
   Genes: k141_132_28

65. Fatty-acid--CoA ligase (butanoate transport via vectoral Co-A coupling)
   ATP [cytosol] + Butyrate (n-C4:0) [periplasm] + CoA [cytosol] + H+ [periplasm] => AMP [cytosol] + Butanoyl-CoA [cytosol] + H+ [cytosol] + Diphosphate [cytosol]
   Genes: k141_132_28

66. Fatty-acid--CoA ligase (isovalerate transport via vectoral Co-A coupling)
   3-Methylbutanoic acid [periplasm] + ATP [cytosol] + CoA [cytosol] + H+ [periplasm] => AMP [cytosol] + H+ [cytosol] + Isovaleryl-CoA [cytosol] + Diphosphate [cytosol]
   Genes: k141_132_28

67. Fatty-acid--CoA ligase (pentanoate / valerate transport via vectoral Co-A coupling)
   ATP [cytosol] + CoA [cytosol] + H+ [periplasm] + Pentanoate [periplasm] => AMP [cytosol] + H+ [cytosol] + Diphosphate [cytosol] + Pentanoyl-CoA [cytosol]
   Genes: k141_132_28 or k141_20_23 or k141_80_45

68. Formaldehyde transport via diffusion (periplasm)
   Formaldehyde [periplasm] <=> Formaldehyde [cytosol]
   Genes: none (spontaneous)

69. Iron (III) transport via ABC system (GTP) (periplasm)
   Iron (Fe3+) [periplasm] + GTP [cytosol] + H2O [cytosol] => Iron (Fe3+) [cytosol] + GDP [cytosol] + H+ [cytosol] + Phosphate [cytosol]
   Genes: k141_183_1

70. Enterochelin transport2 via ABC system periplasm
   ATP [cytosol] + Enterochelin [cytosol] + H2O [cytosol] => ADP [cytosol] + Enterochelin [periplasm] + H+ [cytosol] + Phosphate [cytosol]
   Genes: k141_142_83

71. Fructose transport via PEP:Pyr PTS (f6p generating) (periplasm)
   D-Fructose [periplasm] + Phosphoenolpyruvate [cytosol] => D-Fructose 6-phosphate [cytosol] + Pyruvate [cytosol]
   Genes: k141_30_54

72. D-fructose transport via PEP:Pyr PTS (periplasm)
   D-Fructose [periplasm] + Phosphoenolpyruvate [cytosol] => D-Fructose 1-phosphate [cytosol] + Pyruvate [cytosol]
   Genes: k141_30_54

73. L-fucose transport via proton symport (periplasm)
   L-Fucose [periplasm] + H+ [periplasm] => L-Fucose [cytosol] + H+ [cytosol]
   Genes: k141_78_6

74. Fumarate transport via proton symport (3 H) (periplasm)
   Fumarate [periplasm] + 3 H+ [periplasm] => Fumarate [cytosol] + 3 H+ [cytosol]
   Genes: k141_8_24

75. D-galactarte transport via proton symport, reversible (periplasm)
   D-Galactarate [periplasm] + H+ [periplasm] => D-Galactarate [cytosol] + H+ [cytosol]
   Genes: k141_173_16

76. D-galactose transport via ABC system (periplasm), EC 3.6.3.17
   ATP [cytosol] + D-Galactose [periplasm] + H2O [cytosol] => ADP [cytosol] + D-Galactose [cytosol] + H+ [cytosol] + Phosphate [cytosol]
   Genes: k141_173_29

77. D-glucose transport via ABC system (periplasm), EC 3.6.3.17
   ATP [cytosol] + D-Glucose [periplasm] + H2O [cytosol] => ADP [cytosol] + D-Glucose [cytosol] + H+ [cytosol] + Phosphate [cytosol]
   Genes: k141_173_29 or k141_177_27

78. D-glucose transport via PEP:Pyr PTS (periplasm)
   D-Glucose [periplasm] + Phosphoenolpyruvate [cytosol] => D-Glucose 6-phosphate [cytosol] + Pyruvate [cytosol]
   Genes: k141_30_54

79. D-glucose transport in via proton symport (periplasm)
   D-Glucose [periplasm] + H+ [periplasm] => D-Glucose [cytosol] + H+ [cytosol]
   Genes: k141_110_47

80. L-glutamine transport via ABC system (periplasm), EC 3.6.3.21
   ATP [cytosol] + L-Glutamine [periplasm] + H2O [cytosol] => ADP [cytosol] + L-Glutamine [cytosol] + H+ [cytosol] + Phosphate [cytosol]
   Genes: k141_138_35 or k141_49_12

81. 4-aminobutyrate/glutamate antiport (periplasm)
   4-Aminobutanoate [cytosol] + L-Glutamate [periplasm] <=> 4-Aminobutanoate [periplasm] + L-Glutamate [cytosol]
   Genes: k141_120_33

82. L-glutamate transport via ABC system (periplasm), EC 3.6.3.21
   ATP [cytosol] + L-Glutamate [periplasm] + H2O [cytosol] => ADP [cytosol] + L-Glutamate [cytosol] + H+ [cytosol] + Phosphate [cytosol]
   Genes: k141_134_30 or k141_49_12 or k141_86_28

83. Glycolate transport via proton symport, reversible (periplasm)
   Glycolate [periplasm] + H+ [periplasm] => Glycolate [cytosol] + H+ [cytosol]
   Genes: k141_20_31

84. Glycerol transport via channel (periplasm)
   Glycerol [cytosol] <=> Glycerol [periplasm]
   Genes: none (spontaneous)

85. Guanosine transport in via proton symport (periplasm)
   Guanosine [periplasm] + H+ [periplasm] => Guanosine [cytosol] + H+ [cytosol]
   Genes: k141_177_23

86. Glutathione export via ABC system (cytoplasm to periplasm)
   ATP [cytosol] + Reduced glutathione [cytosol] + H2O [cytosol] => ADP [cytosol] + Reduced glutathione [periplasm] + H+ [cytosol] + Phosphate [cytosol]
   Genes: k141_142_83 or k141_162_7 or k141_91_62 or k141_91_64 or (k141_142_83 and k141_86_14) or (k141_173_50 and k141_91_64)

87. Guanine transport in via proton symport (periplasm)
   Guanine [periplasm] + H+ [periplasm] => Guanine [cytosol] + H+ [cytosol]
   Genes: k141_70_21

88. Guanine transport via diffusion (periplasm)
   Guanine [periplasm] <=> Guanine [cytosol]
   Genes: k141_70_21

89. H2O transport via diffusion (periplasm)
   H2O [periplasm] <=> H2O [cytosol]
   Genes: none (spontaneous)

90. Hydrogen transport diffusion (periplasm)
   Hydrogen [periplasm] <=> Hydrogen [cytosol]
   Genes: none (spontaneous)

91. Mercury  Hg2  transport via diffusion  periplasm to cytoplasm
   Mercury charged 2 [periplasm] => Mercury charged 2 [cytosol]

92. L-isoleucine transport via ABC system (periplasm)
   ATP [cytosol] + H2O [cytosol] + L-Isoleucine [periplasm] => ADP [cytosol] + H+ [cytosol] + L-Isoleucine [cytosol] + Phosphate [cytosol]
   Genes: k141_126_66 or k141_134_28 or k141_134_30 or (k141_134_28 and k141_171_55) or (k141_134_28 and k141_86_28)

93. Indole transport via proton symport, irreversible (periplasm)
   H+ [periplasm] + Indole [periplasm] => H+ [cytosol] + Indole [cytosol]
   Genes: k141_44_14 or (k141_163_57 and k141_44_14)

94. Inosine transport in via proton symport (periplasm)
   H+ [periplasm] + Inosine [periplasm] => H+ [cytosol] + Inosine [cytosol]
   Genes: k141_177_23

95. L-leucine transport via ABC system (periplasm)
   ATP [cytosol] + H2O [cytosol] + L-Leucine [periplasm] => ADP [cytosol] + H+ [cytosol] + L-Leucine [cytosol] + Phosphate [cytosol]
   Genes: k141_126_66 or k141_134_28 or k141_134_30 or (k141_134_28 and k141_171_55) or (k141_134_28 and k141_86_28)

96. L-Lyxose transport via proton symport (periplasm)
   H+ [periplasm] + L-Lyxose [periplasm] => H+ [cytosol] + L-Lyxose [cytosol]
   Genes: k141_147_7

97. L-lactate reversible transport via proton symport (periplasm)
   H+ [periplasm] + L-Lactate [periplasm] => H+ [cytosol] + L-Lactate [cytosol]
   Genes: k141_20_31

98. Malate transport via proton symport (3 H) (periplasm)
   3 H+ [periplasm] + L-Malate [periplasm] => 3 H+ [cytosol] + L-Malate [cytosol]
   Genes: k141_8_24

99. Melibiose transport in via symport (periplasm)
   H+ [periplasm] + Melibiose [periplasm] => H+ [cytosol] + Melibiose [cytosol]
   Genes: k141_122_8

100. Methanol reversible transport via diffusion (periplasm)
   Methanol [periplasm] <=> Methanol [cytosol]
   Genes: none (spontaneous)

101. 1-O-methyl-Beta-D-glucuronate transport via proton symport (periplasm)
   H+ [periplasm] + 1-O-methyl-Beta-D-glucuronate [periplasm] => H+ [cytosol] + 1-O-methyl-Beta-D-glucuronate [cytosol]
   Genes: k141_122_8

102. L-methionine transport via ABC system (periplasm)
   ATP [cytosol] + H2O [cytosol] + L-Methionine [periplasm] => ADP [cytosol] + H+ [cytosol] + L-Methionine [cytosol] + Phosphate [cytosol]
   Genes: k141_114_43 or k141_118_32 or k141_134_30 or k141_138_26 or (k141_114_43 and k141_176_17) or (k141_114_43 and k141_176_18) or (k141_138_26 and k141_176_18)

103. Magnesium transport in via proton symport (periplasm)
   H+ [periplasm] + Magnesium [periplasm] => H+ [cytosol] + Magnesium [cytosol]
   Genes: k141_20_41

104. Passive diffusion
   M-Xylene [periplasm] <=> M-Xylene [cytosol]

105. Nitrogen exchange, diffusion (periplasm)
   Nitrogen [periplasm] <=> Nitrogen [cytosol]

106. Ammonia transport out via proton antiport
   H+ [periplasm] + Ammonium [cytosol] => H+ [cytosol] + Ammonium [periplasm]
   Genes: k141_8_69

107. Nitrate transport via ABC system (periplasm), EC 3.6.3.26
   ATP [cytosol] + H2O [cytosol] + Nitrate [periplasm] => ADP [cytosol] + H+ [cytosol] + Nitrate [cytosol] + Phosphate [cytosol]
   Genes: k141_70_41

108. Ornithine transport via ABC system (periplasm), EC 3.6.3.21
   ATP [cytosol] + H2O [cytosol] + Ornithine [periplasm] => ADP [cytosol] + H+ [cytosol] + Ornithine [cytosol] + Phosphate [cytosol]
   Genes: k141_177_27 or k141_2_5

109. Oxalate:Formate antiporter (periplasm)
   Formate [cytosol] + Oxalate [periplasm] <=> Formate [periplasm] + Oxalate [cytosol]

110. Phosphatidate transport via ABC system (n-C12:0, periplasm)
   ATP [cytosol] + H2O [cytosol] + 1,2-didodecanoyl-sn-glycerol 3-phosphate [cytosol] => ADP [cytosol] + H+ [cytosol] + 1,2-didodecanoyl-sn-glycerol 3-phosphate [periplasm] + Phosphate [cytosol]
   Genes: k141_142_83

111. Phosphatidate transport via ABC system (n-C14:0, periplasm)
   ATP [cytosol] + H2O [cytosol] + 1,2-ditetradecanoyl-sn-glycerol 3-phosphate [cytosol] => ADP [cytosol] + H+ [cytosol] + 1,2-ditetradecanoyl-sn-glycerol 3-phosphate [periplasm] + Phosphate [cytosol]
   Genes: k141_142_83

112. Phosphatidate transport via ABC system (n-C14:1, periplasm)
   ATP [cytosol] + H2O [cytosol] + 1,2-ditetradec-7-enoyl-sn-glycerol 3-phosphate [cytosol] => ADP [cytosol] + H+ [cytosol] + 1,2-ditetradec-7-enoyl-sn-glycerol 3-phosphate [periplasm] + Phosphate [cytosol]
   Genes: k141_142_83

Subsystem: Transport, Inner Membrane